Pathway: Nitrotoluene degradation - Corynebacterium urealyticum DSM 7109
KEGG pathway cur00633
Organism: Corynebacterium urealyticum DSM 7109 (Prokaryotes > Bacteria > Actinomycetota > Corynebacterium)
The steps and any description are KEGG's general ones. This genome's genes are matched to them by orthology.
Class: Metabolism > Xenobiotics biodegradation and metabolism

## Reactions
  Trinitrotoluene => 4-Hydroxylamino-2,6-dinitrotoluene. Trinitrotoluene + 2 NADPH + 2 H+ <=> 4-Hydroxylamino-2,6-dinitrotoluene + 2 NADP+ + H2O (R08014, EC 1.-.-.-). Catalysed by N-ethylmaleimide reductase: cu0957.
  Trinitrotoluene => 4-Hydroxylamino-2,6-dinitrotoluene. Trinitrotoluene + 2 NADH + 2 H+ <=> 4-Hydroxylamino-2,6-dinitrotoluene + 2 NAD+ + H2O (R08017, EC 1.-.-.-). Catalysed by N-ethylmaleimide reductase: cu0957.
  Trinitrotoluene => 2-Hydroxylamino-4,6-dinitrotoluene. Trinitrotoluene + 2 NADH + 2 H+ <=> 2-Hydroxylamino-4,6-dinitrotoluene + 2 NAD+ + H2O (R08042, EC 1.-.-.-). Catalysed by N-ethylmaleimide reductase: cu0957.
